AGORA2 Acinetobacter nosocomialis NIPH 2119: Sulfur metabolism
Organism: Acinetobacter nosocomialis NIPH 2119
7 reactions and 9 genes.

- ATP + GTP + Water + sulfate → 5-adenylyl sulfate(2-) + GDP + hydrogenphosphate + Diphosphate in the cytosol. Sulfate adenyltransferase (EC 2.7.7.4), encoded by F984_RS13400 and F984_RS13405.
- AMP + Flavin adenine dinucleotide oxidized + 2 proton + Sulfite ⇌ 5-adenylyl sulfate(2-) + Flavin adenine dinucleotide reduced in the cytosol. AMP,sulfite:(FAD) oxidoreductase (EC 1.8.99.2), encoded by F984_RS09540 and F984_RS09535.
- 3 Water + Hydrogen sulfide + 3 Nicotinamide adenine dinucleotide phosphate ⇌ 5 proton + 3 Nicotinamide adenine dinucleotide phosphate - reduced + Sulfite in the cytosol. sulfite reductase (NADPH2) (EC 1.8.2.2), encoded by unknown gene and F984_RS21345.
- 2-Oxoglutarate + O2 + Taurine → Aminoacetaldehyde + Carbon dioxide + proton + Sulfite + Succinate in the cytosol. Taurine dioxygenase (EC 1.14.11.17), encoded by F984_RS10890.
- Reduced FMN + O2 + Taurine → Aminoacetaldehyde + FMN + Water + proton + Sulfite in the cytosol. FMN-dependent monooxygenase taurine, encoded by F984_RS18090.
- Water + Phosphoadenosine phosphosulfate + Reduced thioredoxin → AMP + 2 proton + hydrogenphosphate + Sulfite + Oxidized thioredoxin in the cytosol. AMP,sulfite:thioredoxin-disulfide oxidoreductase(adenosine-5-phosphosulfate-forming) (EC 1.8.4.10), encoded by F984_RS21730 and F984_RS21730.
- proton + Nicotinamide adenine dinucleotide phosphate - reduced + Oxidized thioredoxin ⇌ Nicotinamide adenine dinucleotide phosphate + Reduced thioredoxin in the cytosol. Thioredoxin reductase (EC 1.8.1.9), encoded by F984_RS14045.